EL (cumbof/muODE): L-tryptophan degradation VI (via tryptamine)
Organism: an organism or community that the file does not name
18 reactions and 1 gene.

1. Tryptamine:oxygen oxidoreductase(deaminating)(flavin-containing), EC 1.4.3.4
   H2O + O2 + Tryptamine -> H2O2 + NH3 + Indoleacetaldehyde  (cytosol)
   Genes: CP001726_1_1723

2. Tyramine:oxygen oxidoreductase(deaminating)(flavin-containing), EC 1.4.3.4
   H2O + O2 + Tyramine -> H2O2 + NH3 + 4-Hydroxyphenylacetaldehyde  (cytosol)
   Genes: CP001726_1_1723

3. Aminoacetone:oxygen oxidoreductase(deaminating)(flavin-containing), EC 1.4.3.4
   H2O + O2 + Aminoacetone -> H2O2 + NH3 + 2-Oxopropanal  (cytosol)
   Genes: CP001726_1_1723

4. 4-[(1R)-2-Amino-1-hydroxyethyl]-1,2-benzenediol:oxygen oxidoreductase(deaminating)(flavin-containing), EC 1.4.3.4
   H2O + O2 + Arterenol -> H2O2 + NH3 + 3,4-Dihydroxymandelaldehyde  (cytosol)
   Genes: CP001726_1_1723

5. Phenethylamine:oxygen oxidoreductase (deaminating), EC 1.4.3.4
   H2O + O2 + Phenethylamine -> H2O2 + NH3 + alpha-Tolualdehyde  (cytosol)
   Genes: CP001726_1_1723

6. 5-Hydroxytryptamine:oxygen oxidoreductase(deaminating)(flavin-containing), EC 1.4.3.4
   H2O + O2 + Serotonin -> H2O2 + NH3 + 5-Hydroxyindoleacetaldehyde  (cytosol)
   Genes: CP001726_1_1723

7. 4-[(1R)-1-Hydroxy-2-(methylamino)ethyl]-1,2-benzenediol:oxygen oxidoreductase(deaminating)(flavin-containing), EC 1.4.3.4
   H2O + O2 + L-Adrenaline -> H2O2 + Methanamine + 3,4-Dihydroxymandelaldehyde  (cytosol)
   Genes: CP001726_1_1723

8. N-Acetylputrescine:oxygen oxidoreductase(deaminating)(flavin-containing), EC 1.4.3.4
   H2O + O2 + N-Acetylputrescine -> H2O2 + NH3 + N4-Acetylaminobutanal  (cytosol)
   Genes: CP001726_1_1723

9. 4-(2-Aminoethyl)-1,2-benzenediol:oxygen oxidoreductase(deaminating)(flavin-containing), EC 1.4.3.4
   H2O + O2 + Dopamine -> H2O2 + NH3 + Protocatechuatealdehyde  (cytosol)
   Genes: CP001726_1_1723

10. N-Methylhistamine:oxygen oxidoreductase (deaminating) (copper-containing), EC 1.4.3.4
   H2O + O2 + 3-Methylhistamine -> H2O2 + NH3 + Methylimidazoleacetaldehyde  (cytosol)
   Genes: CP001726_1_1723

11. 3-Methoxytyramine:oxygen oxidoreductase (deaminating) (copper-containing), EC 1.4.3.4
   H2O + O2 + 3-Methoxytyramine -> H2O2 + NH3 + 3-Methoxy-4-hydroxyphenylacetaldehyde  (cytosol)
   Genes: CP001726_1_1723

12. L-Normetanephrine:oxygen oxidoreductase (deaminating) (copper-containing), EC 1.4.3.4
   H2O + O2 + L-Normetanephrine -> H2O2 + NH3 + 3-Methoxy-4-hydroxyphenylglycolaldehyde  (cytosol)
   Genes: CP001726_1_1723

13. L-Metanephrine:oxygen oxidoreductase (deaminating) (flavin-containing), EC 1.4.3.4
   H2O + O2 + L-Metanephrine -> H2O2 + Methanamine + 3-Methoxy-4-hydroxyphenylglycolaldehyde  (cytosol)
   Genes: CP001726_1_1723

14. 3-Hydroxykynurenamine:oxygen oxidoreductase(deaminating)(flavin-containing), EC 1.4.3.4
   O2 + 3-Hydroxykynurenamine -> H2O2 + NH3 + Quinoline-4,8-diol  (cytosol)
   Genes: CP001726_1_1723

15. 5-Hydroxykynurenamine:oxygen oxidoreductase(deaminating)(flavin-containing), EC 1.4.3.4
   O2 + 5-Hydroxykynurenamine -> H2O2 + NH3 + Quinoline-4,6-diol  (cytosol)
   Genes: CP001726_1_1723

16. didemethylcitalopram:oxygen oxidoreductase(deaminating)(flavin-containing), EC 1.4.3.4
   H2O + O2 + Didemethylcitalopram -> H2O2 + NH3 + Citalopram aldehyde  (cytosol)
   Genes: CP001726_1_1723

17. Citalopram:oxygen oxidoreductase(deaminating)(flavin-containing), EC 1.4.3.4
   H2O + O2 + Citalopram -> H2O2 + Citalopram aldehyde + (CH3)2NH  (cytosol)
   Genes: CP001726_1_1723

18. Demethylcitalopram:oxygen oxidoreductase(deaminating)(flavin-containing), EC 1.4.3.4
   H2O + O2 + Demethylcitalopram -> H2O2 + Methanamine + Citalopram aldehyde  (cytosol)
   Genes: CP001726_1_1723